Fatty acid ester pathway in Saccharomyces cerevisiae S288C
Subsystem of The Consensus Genome-Scale Metabolic Model of Yeast (hongzhonglu/digital_cell_course), a genome-scale metabolic model of Saccharomyces cerevisiae S288C. It holds 19 reactions and 22 genes.

1. alcohol acetyltransferase (hexanol) (r_4632), EC 2.3.1.84
   acetyl-CoA + hexanol <-> coenzyme A + hexyl acetate  (mitochondrion)
   Genes: ATF2 [YGR177C] or ATF1 [YOR377W] or EAT1 [YGR015C]
   KEGG R00627
   Note: added for FA ester pathways (PR #190)

2. pyruvate decarboxylase (aldedyde-forming) (r_4651), EC 4.1.1.1
   2-oxobutanoate + H+ -> carbon dioxide + propanal  (cytoplasm)
   Genes: PDC6 [YGR087C] or PDC1 [YLR044C] or PDC5 [YLR134W]
   KEGG R00636
   Note: added for FA ester pathways (PR #190)

3. aldehyde dehydrogenase (1-propanol, NAD) (r_4652), EC 1.1.1.-, 1.1.1.1, 1.1.1.284
   H+ + NADH + propanal -> NAD + propanol  (cytoplasm)
   Genes: ADH5 [YBR145W] or SFA1 [YDL168W] or ADH1 [YOL086C]
   KEGG R00754
   Note: added for FA ester pathways (PR #190)

4. alcohol acetyltransferase (propanol) (r_4693), EC 2.3.1.84
   acetyl-CoA + propanol -> coenzyme A + propyl acetate  (cytoplasm)
   Genes: ATF2 [YGR177C] or ATF1 [YOR377W] or EAT1 [YGR015C]
   Note: added for FA ester pathways (PR #190)

5. aldehyde dehydrogenase (1-propanol, NADP) (r_4654), EC 1.1.1.-, 1.1.1.2
   H+ + NADPH + propanal -> NADP(+) + propanol  (cytoplasm)
   Genes: ADH7 [YCR105W] or YPR1 [YDR368W] or ADH6 [YMR318C]
   Note: added for FA ester pathways (PR #190)

6. aldehyde dehydrogenase (r_4678), EC 1.2.1.5
   H2O + NAD + propanal <-> H+ + NADH + propionate  (cytoplasm)
   Genes: ALD2 [YMR170C] or ALD3 [YMR169C] or ALD4 [YOR374W]
   Note: added for FA ester pathways (PR #190)

7. aldehyde dehydrogenase (1-propanol, NAD) (r_4653), EC 1.1.1.1
   H+ + NADH + propanal -> NAD + propanol  (mitochondrion)
   Genes: ADH4 [YGL256W] or ADH3 [YMR083W]
   Note: added for FA ester pathways (PR #190)

8. aldehyde dehydrogenase (methionol, NAD) (r_4661), EC 1.1.1.-, 1.1.1.1, 1.1.1.284
   H+ + NADH + methional -> NAD + methionol  (cytoplasm)
   Genes: ADH5 [YBR145W] or SFA1 [YDL168W] or ADH1 [YOL086C]
   KEGG R00754
   Note: added for FA ester pathways (PR #190)

9. alcohol acetyltransferase (methionol) (r_4690), EC 2.3.1.84
   acetyl-CoA + methionol -> coenzyme A + methionyl acetate  (cytoplasm)
   Genes: ATF2 [YGR177C] or ATF1 [YOR377W] or EAT1 [YGR015C]
   Note: added for FA ester pathways (PR #190)

10. aldehyde dehydrogenase (methionol, NAD) (r_4662), EC 1.1.1.1
   H+ + NADH + methional -> NAD + methionol  (mitochondrion)
   Genes: ADH4 [YGL256W] or ADH3 [YMR083W]
   Note: added for FA ester pathways (PR #190)

11. aldehyde dehydrogenase (methionol, NADP) (r_4663), EC 1.1.1.-, 1.1.1.2
   H+ + NADPH + methional -> NADP(+) + methionol  (cytoplasm)
   Genes: ADH7 [YCR105W] or YPR1 [YDR368W] or ADH6 [YMR318C]
   Note: added for FA ester pathways (PR #190)

12. pyruvate decarboxylase (hydroxy-phenyl) (r_4669), EC 4.1.1.1
   3-(4-hydroxyphenyl)pyruvate + H+ -> carbon dioxide + (4-hydroxyphenyl)acetaldehyde  (cytoplasm)
   Genes: PDC6 [YGR087C] or PDC1 [YLR044C] or PDC5 [YLR134W]
   Note: added for FA ester pathways (PR #190)

13. aldehyde dehydrogenase (tyrosol, NAD) (r_4670), EC 1.1.1.-, 1.1.1.1, 1.1.1.284
   H+ + NADH + (4-hydroxyphenyl)acetaldehyde -> NAD + tyrosol  (cytoplasm)
   Genes: ADH5 [YBR145W] or SFA1 [YDL168W] or ADH1 [YOL086C]
   Note: added for FA ester pathways (PR #190)

14. alcohol acetyltransferase (tyrosol) (r_4687), EC 2.3.1.84
   acetyl-CoA + tyrosol -> coenzyme A + tyrosyl acetate  (cytoplasm)
   Genes: ATF2 [YGR177C] or ATF1 [YOR377W] or EAT1 [YGR015C]
   Note: added for FA ester pathways (PR #190)

15. aldehyde dehydrogenase (tyrosol, NADP) (r_4672), EC 1.1.1.-, 1.1.1.2
   H+ + NADPH + (4-hydroxyphenyl)acetaldehyde -> NADP(+) + tyrosol  (cytoplasm)
   Genes: ADH7 [YCR105W] or YPR1 [YDR368W] or ADH6 [YMR318C]
   Note: added for FA ester pathways (PR #190)

16. aldehyde dehydrogenase (tyrosol, NAD) (r_4671), EC 1.1.1.1
   H+ + NADH + (4-hydroxyphenyl)acetaldehyde -> NAD + tyrosol  (mitochondrion)
   Genes: ADH4 [YGL256W] or ADH3 [YMR083W]
   Note: added for FA ester pathways (PR #190)

17. short-chain-fatty-acid-CoA ligase (propionate) (r_4679), EC 6.2.1.3
   ATP + coenzyme A + propionate <-> AMP + diphosphate + propionyl-CoA  (peroxisome)
   Genes: FAA1 [YOR317W] or FAA2 [YER015W] or FAA3 [YIL009W] or FAA4 [YMR246W]
   Note: added for FA ester pathways (PR #190)

18. isobutyraldehyde dehydrogenase, c (r_4718), EC 1.2.1.3
   H2O + isobutyraldehyde + NAD <-> 2 H+ + NADH + isobutyrate  (cytoplasm)
   Genes: ALD4 [YOR374W] or ALD6 [YPL061W]
   KEGG R00538
   Note: Volatile esters and polyphosphate curation (PR #337)

19. 2-methylbutanal dehydrogenase, c (r_4719), EC 1.2.1.3
   2-methylbutanal + H2O + NAD <-> 2 H+ + NADH + 2-methylbutyrate  (cytoplasm)
   Genes: ALD4 [YOR374W] or ALD6 [YPL061W]
   KEGG R00538
   Note: Volatile esters and polyphosphate curation (PR #337)